# Cardiolipin Biosynthesis CL(15:0/i-15:0/22:0/25:0) (SMP0663480)

Organism: Rattus norvegicus
Category: Metabolite Pathway / Metabolic
Propagated by homology from SMP0222967

## Summary
Cardiolipin (CL) is an important component of the inner mitochondrial membrane where it constitutes about 20% of the total lipid composition. It is essential for the optimal function of numerous enzymes that are involved in mitochondrial energy metabolism (Wikipedia). Cardiolipin biosynthesis occurs mainly in the mitochondria, but there also exists an alternative synthesis route for CDP-diacylglycerol that takes place in the endoplasmic reticulum. This second route may supplement this pathway. All membrane-localized enzymes are coloured dark green in the image. First, dihydroxyacetone phosphate (or glycerone phosphate) from glycolysis is used by the cytosolic enzyme glycerol-3-phosphate dehydrogenase [NAD(+)] to synthesize sn-glycerol 3-phosphate. Second, the mitochondrial outer membrane enzyme glycerol-3-phosphate acyltransferase esterifies an acyl-group to the sn-1 position of sn-glycerol 3-phosphate to form 1-acyl-sn-glycerol 3-phosphate (lysophosphatidic acid or LPA). Third, the enzyme 1-acyl-sn-glycerol-3-phosphate acyltransferase converts LPA into phosphatidic acid (PA or 1,2-diacyl-sn-glycerol 3-phosphate) by esterifying an acyl-group to the sn-2 position of the glycerol backbone. PA is then transferred to the inner mitochondrial membrane to continue cardiolipin synthesis. Fourth, magnesium-dependent phosphatidate cytidylyltransferase catalyzes the conversion of PA into CDP-diacylglycerol. Fifth, CDP-diacylglycerol--glycerol-3-phosphate 3-phosphatidyltransferase synthesizes phosphatidylglycerophosphate (PGP). Sixth, phosphatidylglycerophosphatase and protein-tyrosine phosphatase dephosphorylates PGP to form phosphatidylglycerol (PG). Last, cardiolipin synthase catalyzes the synthesis of cardiolipin by transferring a phosphatidyl group from a second CDP-diacylglycerol to PG. It requires a divalent metal cation cofactor.

## References
PMID 15057822, PMID 22673903, PMID 15489334, PMID 15632090